Valine, leucine and isoleucine degradation in an organism or community that the file does not name
Subsystem of Cup4G11_base (Unsaif/metabolic_modelling_advancements), a genome-scale metabolic model of an organism or community that the file does not name. It holds 7 reactions and 8 genes.
The model file names no subsystems; reactions are grouped by the subsystem or pathway that their identifiers have in BiGG, VMH, KEGG or MetaCyc, so a group may be only a fragment of its pathway.

1. 3-hydroxyacyl-CoA dehydratase (3-hydroxyisobutyryl-CoA) (mitochondria) (ECOAH12), EC 4.2.1.17
   H2O + 2-Methylprop-2-enoyl-CoA -> (S)-3-Hydroxyisobutyryl-CoA  (cytosol)

2. 2 Methylprop 2 enoyl CoA  2 Methylbut 2 enoyl CoA (ECOAH9ir), EC 4.2.1.17
   H2O + Trans-2-Methylbut-2-enoyl-CoA <-> (S)-3-Hydroxy-2-methylbutyryl-CoA  (cytosol)
   Genes: WP_043354937.1

3. 3 hydroxyacyl CoA dehydrogenase  2 Methylacetoacetyl CoA (HACD9), EC 1.1.1.35
   Nicotinamide adenine dinucleotide + (S)-3-Hydroxy-2-methylbutyryl-CoA <-> H+ + Nicotinamide adenine dinucleotide - reduced + 2-Methyl-3-acetoacetyl-CoA  (cytosol)
   Genes: WP_043343619.1

4. 2-Methylacetyl-CoA thiolase (MACCOAT), EC 2.3.1.9
   Coenzyme A + 2-Methyl-3-acetoacetyl-CoA -> Acetyl-CoA + Propanoyl-CoA  (cytosol)
   Genes: WP_043343621.1 or WP_043354247.1

5. 2-oxoisovalerate dehydrogenase (acylating; 4-methyl-2-oxopentaoate) (OIVD1r), EC 1.2.1.25
   4-Methyl-2-oxopentanoate + Coenzyme A + Nicotinamide adenine dinucleotide -> CO2 + Nicotinamide adenine dinucleotide - reduced + Isovaleryl-CoA  (cytosol)
   Genes: WP_043349666.1 and WP_043356182.1 and WP_043356183.1 and WP_052495135.1

6. 2-oxoisovalerate dehydrogenase (acylating; 3-methyl-2-oxobutanoate) (OIVD2), EC 1.2.1.25
   3-Methyl-2-oxobutanoate + Coenzyme A + Nicotinamide adenine dinucleotide -> CO2 + Nicotinamide adenine dinucleotide - reduced + Isobutyryl-CoA  (cytosol)
   Genes: WP_043349666.1 and WP_043356182.1 and WP_043356183.1 and WP_052495135.1

7. 2-oxoisovalerate dehydrogenase (acylating; 3-methyl-2-oxopentanoate) (OIVD3), EC 1.2.1.25
   (S)-3-Methyl-2-oxopentanoate + Coenzyme A + Nicotinamide adenine dinucleotide -> CO2 + Nicotinamide adenine dinucleotide - reduced + 2-Methylbutanoyl-CoA  (cytosol)
   Genes: WP_043349666.1 and WP_043356182.1 and WP_043356183.1 and WP_052495135.1